The Consensus Genome-Scale Metabolic Model of Yeast (hongzhonglu/digital_cell_course): Riboflavin metabolism
Organism: Saccharomyces cerevisiae S288C
11 reactions and 9 genes.

- D-ribulose 5-phosphate -> 2-hydroxy-3-oxobutyl phosphate + formate + H+ in the cytoplasm. 3,4-dihydroxy-2-butanone-4-phosphate synthase (EC 4.1.99.12), encoded by RIB3. PMID 12595523.
- 2-hydroxy-3-oxobutyl phosphate + 5-amino-6-(D-ribitylamino)uracil -> 6,7-dimethyl-8-(1-D-ribityl)lumazine + H+ + 2 H2O + phosphate in the cytoplasm. riboflavin synthase (EC 2.5.1.78), encoded by RIB4. model.S(601,738) curated (PR #222)
- 2 6,7-dimethyl-8-(1-D-ribityl)lumazine + H+ -> 5-amino-6-(D-ribitylamino)uracil + riboflavin in the cytoplasm. riboflavin synthase (EC 2.5.1.9), encoded by RIB5. model.S(601,739) curated (PR #222)
- ATP + riboflavin -> ADP + FMN + H+ in the cytoplasm. riboflavin kinase (EC 2.7.1.26), encoded by FMN1.
- ATP + FMN + H+ -> diphosphate + FAD in the cytoplasm. FMN adenylyltransferase (EC 2.7.7.2), encoded by FAD1.
- FMN + H2O <-> phosphate + riboflavin in the cytoplasm. riboflavin-5-phosphate phosphohydrolase (EC 3.1.3.2), encoded by DIA3. added after new annotation (PR #142)
- GTP + 3 H2O -> 2,5-diamino-4-hydroxy-6-(5-phosphoribosylamino)pyrimidine + diphosphate + formate + 2 H+ in the cytoplasm. GTP cyclohydrolase II (EC 3.5.4.25), encoded by RIB1.
- 2,5-diamino-4-hydroxy-6-(5-phosphoribosylamino)pyrimidine + H+ + NADPH -> 2,5-diamino-6-(5-phosphono)ribitylamino-4(3H)-pyrimidinone + NADP(+) in the cytoplasm. 2,5-diamino-6-ribosylamino-4(3H)-pyrimidinone 5'-phosphate reductase (NADPH) (EC 1.1.1.302), encoded by RIB7. PMID 9068650.
- 2,5-diamino-6-(5-phosphono)ribitylamino-4(3H)-pyrimidinone + H+ + H2O -> 5-amino-6-(5-phosphoribitylamino)uracil + ammonium in the cytoplasm. 2,5-diamino-6-ribitylamino-4(3H)-pyrimidinone 5'-phosphate deaminase (EC 3.5.4.26, 5.4.99.28), encoded by RIB2. PMID 9068650. KEGG ID curated (PR #220)
- 5-amino-6-(5-phosphoribitylamino)uracil + H2O -> 5-amino-6-(D-ribitylamino)uracil + phosphate in the cytoplasm. pyrimidine phosphatase, no gene assigned.
- ATP + riboflavin -> ADP + FMN + H+ in the mitochondrion. riboflavin kinase (EC 2.7.1.26), encoded by FMN1.

Genes: RIB2, RIB7, RIB3, FAD1, RIB1, FMN1, RIB4, RIB5, DIA3